Glucose metabolism in an organism or community that the file does not name
Subsystem of iPB890 (Fxe/biomodels), a genome-scale metabolic model of an organism or community that the file does not name. It holds 46 reactions and 66 genes.

- H2O + Undecaprenyl diphosphate <-> Orthophosphate + Undecaprenyl phosphate + H+ in the cytoplasm. Undecaprenyl-diphosphate phosphohydrolase (EC 1.1.1.49), encoded by PST2210.
- (R)-3-Hydroxybutanoate + NAD+ <-> Acetoacetate + H+ + NADH in the cytoplasm. (R)-3-Hydroxybutanoate:NAD+ oxidoreductase (EC 2.2.1.1), encoded by PST0861.
- (S)-Methylmalonate semialdehyde + L-Alanine <-> Pyruvate + L-3-Amino-isobutanoate + H+ in the cytoplasm. L-Alanine:3-oxopropanoate aminotransferase (EC 2.7.2.3), encoded by PST0045.
- H2O + Guanosine 3'-diphosphate 5'-triphosphate <-> Guanosine 3',5'-bis(diphosphate) + Orthophosphate + H+ in the cytoplasm. Guanosine 3'-diphosphate 5'-triphosphate 5'-phosphohydrolase (EC 1.1.1.42), encoded by PST0542.
- (S)-3-Hydroxydodecanoyl-CoA <-> H2O + 2-trans-Dodecenoyl-CoA in the cytoplasm. (S)-3-Hydroxydodecanoyl-CoA hydro-lyase, encoded by PST1726 or PST3215 or PST1213 or PST1648 or PST2249.
- dCMP + ATP <-> ADP + dCDP in the cytoplasm. ATP:CMP phosphotransferase (EC 5.4.2.12), encoded by PST2338.
- H2O + L-Isoleucine + NAD+ <-> NH4+ + (S)-3-Methyl-2-oxopentanoate + H+ + NADH in the cytoplasm. L-Isoleucine:NAD+ oxidoreductase(deaminating) (EC 5.3.1.9), encoded by PST0867.
- 1-Hydroxy-2-methyl-2-butenyl 4-diphosphate + H+ + NADH <-> Dimethylallyl diphosphate + H2O + NAD+ in the cytoplasm. dimethyallyl diphosphate:NAD+ oxidoreductase (R) (EC 4.2.1.11), encoded by PST0967.
- Oxygen + Pyridoxine <-> Pyridoxal + H2O2 in the cytoplasm. Pyridoxine:oxygen oxidoreductase (deaminating) (EC 5.3.1.1), encoded by PST1526.
- Nicotinate D-ribonucleotide + H+ + ATP <-> Pyrophosphate + Deamino-NAD+ in the cytoplasm. ATP:nicotinamide-nucleotide adenylyltransferase (EC 4.1.2.14, 4.1.2.-), encoded by PST3784.
- H+ [extracellular] + Allantoin [extracellular] <-> Allantoin [cytoplasm] + H+ [cytoplasm]. allantoin transport in via proton symport (EC 4.2.1.3), encoded by PST3569.
- (S)-3-Hydroxyhexadecanoyl-CoA + NAD+ <-> 3-Oxopalmitoyl-CoA + H+ + NADH in the cytoplasm. (S)-3-Hydroxyhexadecanoyl-CoA:NAD+ oxidoreductase (EC 1.1.1.1, 1.1.1.71), encoded by PST1726 or PST0099.
- (S)-Hydroxydecanoyl-CoA + NAD+ <-> H+ + 3-Oxodecanoyl-CoA + NADH in the cytoplasm. (S)-Hydroxydecanoyl-CoA:NAD+ oxidoreductase (EC 2.2.1.1), encoded by PST1726 or PST0099 or PST0310 or PST1915.
- (S)-Malate <-> H2O + Fumarate in the cytoplasm. (S)-malate hydro-lyase (fumarate-forming) (EC 4.2.1.3), encoded by PST1683 or PST1147.
- H2O + D-Erythrose 4-phosphate + NAD+ <-> 4-Phospho-D-erythronate + 2 H+ + NADH in the cytoplasm. D-erythrose 4-phosphate:NAD+ oxidoreductase (EC 1.1.1.42), encoded by PST3919.
- Shikimate + NADP+ <-> NADPH + H+ + 3-Dehydroshikimate in the cytoplasm. Shikimate:NADP+ 5-oxidoreductase (EC 4.2.1.2), encoded by PST0027.
- UMP + ATP <-> UDP + ADP in the cytoplasm. ATP:nucleoside-phosphate phosphotransferase (EC 1.3.99.1), encoded by PST1539 or PST2338.
- (2S,3S)-3-Hydroxy-2-methylbutanoyl-CoA + NAD+ <-> H+ + 2-Methylacetoacetyl-CoA + NADH in the cytoplasm. (2S,3S)-3-Hydroxy-2-methylbutanoyl-CoA:NAD+ oxidoreductase (EC 4.1.2.13), encoded by PST1726 or PST0310 or PST0476 or PST1915.
- Propanoyl-CoA + Acetyl-CoA <-> CoA + 2-Methylacetoacetyl-CoA in the cytoplasm. Propanoyl-CoA:acetyl-CoA C-acyltransferase (EC 2.2.1.2), encoded by PST0684 or PST1256 or PST2502 or PST1727 or PST3220.
- 3-Oxododecanoyl-[acyl-carrier-protein] + NADPH + H+ -> (R)-3-Hydroxydodecanoyl-[acyl-carrier-protein] + NADP+ in the cytoplasm. (3R)-3-Hydroxydodecanoyl-[acyl-carrier-protein]:NADP+ oxidoreductase (EC 5.1.3.1), encoded by PST3149 or PST2622.
- Undecaprenyl-diphospho-N-acetylmuramoyl-L-alanyl-D-glutamyl-meso-2,6-diaminopimeloyl-D-alanyl-D-alanine + UDP-N-acetyl-D-glucosamine -> UDP + Undecaprenyl-diphospho-N-acetylmuramoyl-(N-acetylglucosamine)-L-alanyl-D-glutamyl-meso-2,6-diaminopimeloyl-D-alanyl-D-alanine + H+ in the cytoplasm. UDP-N-acetyl-D-glucosamine:undecaprenyl-diphospho-N-acetylmuramoyl-L-alanyl-gamma-D-glutamyl-meso-2,6-diaminopimeloyl-D-alanyl-D-alanine 4-beta-N-acetylglucosaminlytransferase (EC 2.3.3.1), encoded by PST1082.
- 2 H+ [extracellular] + NADP+ [cytoplasm] + NADH [cytoplasm] -> NADPH [cytoplasm] + 2 H+ [cytoplasm] + NAD+ [cytoplasm]. THD2 (EC 2.7.1.40), encoded by PST0122 and PST0124 or PST0122 and PST0123.
- UDP-N-acetylmuramoyl-L-alanyl-D-glutamyl-L-lysine + ATP + D-Alanyl-D-alanine -> ADP + Orthophosphate + UDP-N-acetylmuramoyl-L-alanyl-D-glutamyl-L-lysyl-D-alanyl-D-alanine + H+ in the cytoplasm. UDP-N-acetylmuramoyl-L-alanyl-D-glutamyl-L-lysine:alanyl-D-alanineligase (ADP-forming) (EC 4.1.1.49), encoded by PST1078.
- L-Valine [extracellular] + Sodium [extracellular] -> L-Valine [cytoplasm] + Sodium [cytoplasm]. L-valine transport in via proton symport (EC 1.2.1.9), encoded by PST1880.
- ATP + Adenylylsulfate -> ADP + 3'-Phosphoadenylyl sulfate + H+ in the cytoplasm. ATP:adenylylsulfate 3'-phosphotransferase (EC 1.1.2.8), encoded by PST1400 or PST1051.
- 3'-Phosphoadenylyl sulfate + Reduced thioredoxin <-> Adenosine 3',5'-bisphosphate + Sulfite + 2 H+ + Oxidized thioredoxin in the cytoplasm. phosphoadenylyl-sulfate reductase (thioredoxin) (EC 6.4.1.1), encoded by PST2027.
- H2O + 1L-myo-Inositol 1-phosphate -> myo-Inositol + Orthophosphate in the cytoplasm. myo-Inositol 1-phosphate phosphahydrolase (EC 1.2.4.1, 1.8.1.4, 2.3.1.12), encoded by PST3046.
- (S)-Malate + NADP+ -> Pyruvate + CO2 + NADPH in the cytoplasm. (S)-Malate:NADP+ oxidoreductase(oxaloacetate-decarboxylating) (EC 1.1.1.40), encoded by PST0550.
- H2O + D-Glucono-1,5-lactone 6-phosphate -> 6-Phospho-D-gluconate + H+ in the cytoplasm. 6-Phospho-D-glucono-1,5-lactone lactonohydrolase (EC 3.1.1.31), encoded by PST2328 or PST3496.
- 6-Phospho-D-gluconate -> H2O + 2-Dehydro-3-deoxy-6-phospho-D-gluconate in the cytoplasm. 6-Phospho-D-gluconate hydro-lyase (EC 4.2.1.12), encoded by PST2444 or PST3500.
- D-Glucose [extracellular] + NADP+ [cytoplasm] -> 1,5-Gluconolactone [extracellular] + NADPH [cytoplasm] + H+ [cytoplasm]. Glucose dehydrogenase (membrane) (EC 1.1.1.47), encoded by PST3895.
- D-Glucose [extracellular] + H2O [cytoplasm] + ATP [cytoplasm] -> ADP [cytoplasm] + D-Glucose [cytoplasm] + Orthophosphate [cytoplasm] + H+ [cytoplasm]. Glucose ABC transport, encoded by PST2437 and PST2440 and PST2438 or PST2437 and PST2440 and PST2439.
- D-Glucose + ATP -> ADP + D-Glucose 6-phosphate + H+ in the cytoplasm. ATP:D-glucose 6-phosphotransferase (EC 2.7.1.1, 2.7.1.2), encoded by PST2443 or PST3499.
- H2O + D-Fructose 1,6-bisphosphate -> Orthophosphate + D-Fructose 6-phosphate in the cytoplasm. D-Fructose-1,6-bisphosphate 1-phosphohydrolase (EC 3.1.3.11), encoded by PST0324.
- (S)-Malate + FAD -> Oxaloacetate + FADH2 in the cytoplasm. (S)-Malate:(acceptor) oxidoreductase (EC 1.1.5.4), encoded by PST1102.
- Oxaloacetate + H2O + Acetyl-CoA -> H+ + CoA + Citrate in the cytoplasm. acetyl-CoA:oxaloacetate C-acetyltransferase (thioester-hydrolysing) (EC 1.2.4.2), encoded by PST1870.
- (S)-Malate + NAD+ <-> Oxaloacetate + H+ + NADH in the cytoplasm. (S)-Malate:NAD+ oxidoreductase, no gene assigned.
- D-Fructose 1,6-bisphosphate <-> D-Glyceraldehyde 3-phosphate + Dihydroxyacetone phosphate in the cytoplasm. D-Fructose-1,6-bisphosphate D-glyceraldehyde-3-phosphate-lyase (EC 4.1.2.13), encoded by PST3916.
- D-Glyceraldehyde 3-phosphate + Orthophosphate + NAD+ <-> 1,3-Bisphospho-D-glycerate + H+ + NADH in the cytoplasm. D-Glyceraldehyde-3-phosphate:NAD+ oxidoreductase(phosphorylating) (EC 5.3.1.6), encoded by PST0491 or PST2100 or PST2656.
- Dihydroxyacetone phosphate + 4 H+ + D-Erythrose 4-phosphate -> Sedoheptulose 1,7-bisphosphate in the cytoplasm. Sedoheptulose 1,7-bisphosphate D-glyceraldehyde-3-phosphate-lyase (R) (EC 4.1.2.13), encoded by PST3916.
- ATP + D-Gluconic acid -> ADP + 6-Phospho-D-gluconate + H+ in the cytoplasm. ATP:D-Gluconate 6-phosphotransferase (EC 2.7.1.12), encoded by PST2201.
- Orthophosphate + N-Acetylneuraminate -> H2O + Phosphoenolpyruvate + N-Acetyl-D-mannosamine in the cytoplasm. phosphoenolpyruvate:N-acetyl-D-mannosamine C-(1-carboxyvinyl)transferase (phosphate-hydrolysing, 2-carboxy-2-oxoethyl-forming) (EC 2.5.1.56), encoded by PST2443 or PST3499.
- 2 Ferricytochrome c + Ethanol -> Acetaldehyde + 2 Ferrocytochrome c + 2 H+ in the cytoplasm. ethanol:cytochrome c oxidoreductase (EC 1.1.2.8), encoded by PST2265 or PST2270.
- H2O + Acetaldehyde + NAD+ -> Acetate + 2 H+ + NADH in the cytoplasm. Acetaldehyde:NAD+ oxidoreductase (EC 1.2.1.3), encoded by PST2071 or PST3679.
- Acetate + ATP + CoA -> Pyrophosphate + Acetyl-CoA + AMP in the cytoplasm. Acetate:CoA ligase (AMP-forming) (EC 6.2.1.1), encoded by PST1723.
- Acetyl-CoA + Lauroyl-CoA <-> 3-Oxotetradecanoyl-CoA + CoA in the cytoplasm. Lauroyl-CoA:acetyl-CoA C-acyltransferase (EC 6.2.1.5), encoded by PST0684 or PST1256 or PST2502 or PST1727 or PST3220.

Genes: PST2210, PST0861, PST0045, PST0542, PST2027, PST0491, PST2100, PST2656, PST1726, PST3215, PST1213, PST1648, PST2249, PST2338, PST0867, PST0967, PST1526, PST0684, PST1256, PST2502, PST1727, PST3220, PST3784, PST3569, PST0099, PST0310, PST1915, PST1683, PST1147, PST3919, PST0027, PST1539, PST0476, PST3149, PST2622, PST1870, PST1082, PST0122, PST0124, PST0123, PST1078, PST1880, PST1400, PST1051, PST3046, PST2444, PST3500, PST3916, PST0550, PST2328, PST3496, PST3895, PST2071, PST3679, PST2437, PST2440, PST2438, PST2439, PST1723, PST0324, PST2443, PST3499, PST1102, PST2201, PST2265, PST2270